One carbon pool by folate in an organism or community that the file does not name
Subsystem of SRR9274744.asm1 (Gibbons-Lab/2021_microbiome_course_data), a genome-scale metabolic model of an organism or community that the file does not name. It holds 3 reactions and 4 genes.
The model file names no subsystems; reactions are grouped by the subsystem or pathway that their identifiers have in BiGG, VMH, KEGG or MetaCyc, so a group may be only a fragment of its pathway.

- 7,8-Dihydrofolate + H+ + NADH → NAD+ + 5,6,7,8-Tetrahydrofolate in the cytosol. Dihydrofolate reductase (NAD+) (EC 1.5.1.3), encoded by k141_0_57.
- S Aminomethyldihydrolipoylprotein CH6NS2X + 5,6,7,8-Tetrahydrofolate → Dihydrolipolprotein H2S2X + 5,10-Methylenetetrahydrofolate + Ammonium in the cytosol. Glycine cleavage complex (EC 2.1.2.10), encoded by k141_27_9 or (k141_27_9 and k141_50_29).
- N1-(5-Phospho-D-ribosyl)glycinamide + H2O + 5,10-Methenyltetrahydrofolate → N2-Formyl-N1-(5-phospho-D-ribosyl)glycinamide + 2 H+ + 5,6,7,8-Tetrahydrofolate in the cytosol. FGFT_1, encoded by k141_146_25.